Cardiolipin Biosynthesis CL(18:2(9Z,12Z)/20:5(5Z,8Z,11Z,14Z,17Z)/16:0/18:1(9Z)) (SMP0218317)

Organism: Homo sapiens
Category: Metabolite Pathway / Metabolic

Description:
Cardiolipin (CL) is an important component of the inner mitochondrial membrane where it constitutes about 20% of the total lipid composition. It is essential for the optimal function of numerous enzymes that are involved in mitochondrial energy metabolism (Wikipedia). Cardiolipin biosynthesis occurs mainly in the mitochondria, but there also exists an alternative synthesis route for CDP-diacylglycerol that takes place in the endoplasmic reticulum. This second route may supplement this pathway. All membrane-localized enzymes are coloured dark green in the image. First, dihydroxyacetone phosphate (or glycerone phosphate) from glycolysis is used by the cytosolic enzyme glycerol-3-phosphate dehydrogenase [NAD(+)] to synthesize sn-glycerol 3-phosphate. Second, the mitochondrial outer membrane enzyme glycerol-3-phosphate acyltransferase esterifies an acyl-group to the sn-1 position of sn-glycerol 3-phosphate to form 1-acyl-sn-glycerol 3-phosphate (lysophosphatidic acid or LPA). Third, the enzyme 1-acyl-sn-glycerol-3-phosphate acyltransferase converts LPA into phosphatidic acid (PA or 1,2-diacyl-sn-glycerol 3-phosphate) by esterifying an acyl-group to the sn-2 position of the glycerol backbone. PA is then transferred to the inner mitochondrial membrane to continue cardiolipin synthesis. Fourth, magnesium-dependent phosphatidate cytidylyltransferase catalyzes the conversion of PA into CDP-diacylglycerol. Fifth, CDP-diacylglycerol--glycerol-3-phosphate 3-phosphatidyltransferase synthesizes phosphatidylglycerophosphate (PGP). Sixth, phosphatidylglycerophosphatase and protein-tyrosine phosphatase dephosphorylates PGP to form phosphatidylglycerol (PG). Last, cardiolipin synthase catalyzes the synthesis of cardiolipin by transferring a phosphatidyl group from a second CDP-diacylglycerol to PG. It requires a divalent metal cation cofactor.

References:
PMID 16678169, PMID 21173190, PMID 22409430, PMID 18238778, PMID 16460752, PMID 24549054, PMID 7772607, PMID 14702039, PMID 17974005